Others in Bacteroides sp. 9_1_42FAA
Subsystem of AGORA 1.03 Bacteroides sp. 9_1_42FAA, a genome-scale metabolic model of Bacteroides sp. 9_1_42FAA. It holds 3 reactions and 2 genes.

1. NG,NG-Dimethyl-L-arginine dimethylamidohydrolase (DMLARGAH)
   NG,NG-Dimethyl-L-arginine + Water <-> L-citrulline + Dimethylamine  (cytosol)
   Genes: 457395.6.peg.2449

2. NADPH protein-disulfide oxidoreductase (PRODTHLOX)
   Nicotinamide adenine dinucleotide phosphate + Protein dithiol <-> proton + Nicotinamide adenine dinucleotide phosphate - reduced + Protein disulfide  (cytosol)
   Genes: 457395.6.peg.4112

3. RE3351C
   5-Hydroxyisourate + Water <-> (R)-Allantoin + carbon dioxide  (cytosol)